# De Novo Triacylglycerol Biosynthesis TG(a-25:0/13:0/i-20:0) (SMP0106999, PW108040)

Organism: Rattus norvegicus
Category: Metabolic

## Reactions and transport
1. NADH + Dihydroxyacetone phosphate + Hydrogen Ion => NAD + Glycerol 3-phosphate; catalysed by Glycerol-3-phosphate dehydrogenase [NAD(+)], cytoplasmic (Gpd1l)
2. Anteisopentacosanoyl-CoA + Glycerol 3-phosphate => Coenzyme A + LPA(a-25:0/0:0); catalysed by Glycerol-3-phosphate acyltransferase 2, mitochondrial (Gpat2)
3. Transport: LPA(a-25:0/0:0) [Mitochondrial Outer Membrane] => LPA(a-25:0/0:0) [Endoplasmic Reticulum Membrane]
4. LPA(a-25:0/0:0) + Tridecanoyl-CoA => Coenzyme A + PA(a-25:0/13:0); catalysed by 1-acylglycerol-3-phosphate O-acyltransferase 1
5. PA(a-25:0/13:0) + Water => DG(a-25:0/13:0/0:0) + Phosphate; catalysed by Lipin 2
6. Isoeicosanoyl-CoA + DG(a-25:0/13:0/0:0) => Coenzyme A + TG(a-25:0/13:0/i-20:0); catalysed by Diacylglycerol O-acyltransferase (Dgat1)

## Linked pathways
Glycolysis via Dihydroxyacetone phosphate

## Proteins
Glycerol-3-phosphate dehydrogenase [NAD(+)] (Gpd1l, D3ZAP9); Glycerol-3-phosphate acyltransferase 2, mitochondrial (Gpat2, D3ZI76); 1-acylglycerol-3-phosphate O-acyltransferase 1; Lipin 2; Diacylglycerol O-acyltransferase 1 (Dgat1, Q9ERM3)

## Metabolites
Anteisopentacosanoyl-CoA; Coenzyme A; DG(a-25:0/13:0/0:0); Dihydroxyacetone phosphate; Glycerol 3-phosphate; Hydrogen Ion; Isoeicosanoyl-CoA; LPA(a-25:0/0:0); NAD; NADH; PA(a-25:0/13:0); Phosphate; TG(a-25:0/13:0/i-20:0); Tridecanoyl-CoA; Water

## Summary
A triglyceride (TG, triacylglycerol, TAG, or triacylglyceride) is an ester derived from glycerol and three fatty acids. Triglycerides are the main constituents of body fat in humans and other animals, as well as vegetable fat. They are also present in the blood to enable the bidirectional transference of adipose fat and blood glucose from the liver, and are a major component of human skin oils (Wikipedia). De novo biosynthesis of triglycerides is also known as the phosphatidic acid pathway, and it is mainly associated with the liver and adipose tissue. All membrane-localized enzymes are coloured dark green in the image. First, dihydroxyacetone phosphate (or glycerone phosphate) from glycolysis is used by the cytosolic enzyme glycerol-3-phosphate dehydrogenase [NAD(+)] to synthesize sn-glycerol 3-phosphate. Second, the mitochondrial outer membrane enzyme glycerol-3-phosphate acyltransferase esterifies an acyl-group to the sn-1 position of sn-glycerol 3-phosphate to form 1-acyl-sn-glycerol 3-phosphate (lysophosphatidic acid or LPA). The next three steps are localized to the endoplasmic reticulum membrane. The enzyme 1-acyl-sn-glycerol-3-phosphate acyltransferase converts LPA into phosphatidic acid (1,2-diacyl-sn-glycerol 3-phosphate) by esterifying an acyl-group to the sn-2 position of the glycerol backbone. Next, magnesium-dependent phosphatidate phosphatase catalyzes the conversion of phosphatidic acid into diacylglycerol. Last, the enzyme diacylglycerol O-acyltransferase synthesizes triacylglycerol from diacylglycerol and a fatty acyl-CoA.